Cardiolipin Biosynthesis CL(10:0/i-13:0/15:0/i-18:0) (SMP0180673, PW182365)

Organism: Homo sapiens
Category: Metabolic

Description:
Cardiolipin (CL) is an important component of the inner mitochondrial membrane where it constitutes about 20% of the total lipid composition. It is essential for the optimal function of numerous enzymes that are involved in mitochondrial energy metabolism (Wikipedia). Cardiolipin biosynthesis occurs mainly in the mitochondria, but there also exists an alternative synthesis route for CDP-diacylglycerol that takes place in the endoplasmic reticulum. This second route may supplement this pathway. All membrane-localized enzymes are coloured dark green in the image. First, dihydroxyacetone phosphate (or glycerone phosphate) from glycolysis is used by the cytosolic enzyme glycerol-3-phosphate dehydrogenase [NAD(+)] to synthesize sn-glycerol 3-phosphate. Second, the mitochondrial outer membrane enzyme glycerol-3-phosphate acyltransferase esterifies an acyl-group to the sn-1 position of sn-glycerol 3-phosphate to form 1-acyl-sn-glycerol 3-phosphate (lysophosphatidic acid or LPA). Third, the enzyme 1-acyl-sn-glycerol-3-phosphate acyltransferase converts LPA into phosphatidic acid (PA or 1,2-diacyl-sn-glycerol 3-phosphate) by esterifying an acyl-group to the sn-2 position of the glycerol backbone. PA is then transferred to the inner mitochondrial membrane to continue cardiolipin synthesis. Fourth, magnesium-dependent phosphatidate cytidylyltransferase catalyzes the conversion of PA into CDP-diacylglycerol. Fifth, CDP-diacylglycerol--glycerol-3-phosphate 3-phosphatidyltransferase synthesizes phosphatidylglycerophosphate (PGP). Sixth, phosphatidylglycerophosphatase and protein-tyrosine phosphatase dephosphorylates PGP to form phosphatidylglycerol (PG). Last, cardiolipin synthase catalyzes the synthesis of cardiolipin by transferring a phosphatidyl group from a second CDP-diacylglycerol to PG. It requires a divalent metal cation cofactor.

Reactions among these elements:
1. Dihydroxyacetone phosphate + NADH => Glycerol 3-phosphate + NAD; catalyst: Glycerol-3-phosphate dehydrogenase [NAD(+)], cytoplasmic (GPD1)
2. Decanoyl-CoA + Glycerol 3-phosphate => Coenzyme A + LysoPA(10:0/0:0); catalyst: Glycerol-3-phosphate acyltransferase (GPAM), glycerol-3-phosphate acyltransferase
3. LysoPA(10:0/0:0) + Isotridecanoyl-CoA => Coenzyme A + PA(10:0/i-13:0); catalyst: 1-Acyl-sn-glycerol-3-phosphate acyltransferase epsilon

Proteins:
Glycerol-3-phosphate dehydrogenase [NAD(+)], cytoplasmic (GPD1, P21695); 1-Acyl-sn-glycerol-3-phosphate acyltransferase epsilon (AGPAT5, Q9NUQ2); Phosphatidate cytidylyltransferase 2 (CDS2, O95674); CDP-diacylglycerol--glycerol-3-phosphate 3-phosphatidyltransferase, mitochondrial (PGS1, Q32NB8); Phosphatidylglycerophosphatase and protein-tyrosine phosphatase 1 (PTPMT1, Q8WUK0); Cardiolipin synthase (CRLS1, Q9UJA2); Glycerol-3-phosphate acyltransferase

Genes in the diagram:
GPAM

Metabolites:
Coenzyme A; Cytidine monophosphate; Cytidine triphosphate; Decanoyl-CoA; Dihydroxyacetone phosphate; Glycerol 3-phosphate; Hydrogen Ion; Isotridecanoyl-CoA; LysoPA(10:0/0:0); NAD; NADH; PA(10:0/i-13:0); PG(16:0/16:0); Phosphate; Pyrophosphate; Water

References:
PMID 16678169, PMID 21173190, PMID 22409430, PMID 18238778, PMID 24549054, PMID 7772607, PMID 14702039, PMID 17974005